One subsystem of Path2Models BMID000000140293, a genome-scale metabolic model of Cellvibrio japonicus (strain Ueda107): 39 reactions and 52 genes.
The model assigns no subsystems; reactions are grouped by the KEGG pathway of their KEGG reaction, so a group may be only a fragment of its pathway. Arrows are two-way because the pipeline did not curate directions.

1. Acetyl-CoA:carbon-dioxide ligase (ADP-forming), EC 6.4.1.2
   H(+) + malonyl-CoA(5-) + ADP + phosphate <-> acetyl-CoA(4-) + ATP + bicarbonate  (intracellular)
   Genes: CJA_1129 or CJA_1753 or CJA_2740 or CJA_2741

2. Pyruvate:carbon-dioxide ligase (ADP-forming), EC 6.4.1.1
   pyruvate + ATP + bicarbonate <-> H(+) + oxaloacetate + ADP + phosphate  (intracellular)
   Genes: CJA_2756 or CJA_2757 or CJA_2758

3. (S)-malate:NAD+ oxidoreductase, EC 1.1.1.299, 1.1.1.37, 1.1.1.38
   H(+) + NADH(2-) + oxaloacetate <-> NAD(+) + (S)-malate  (intracellular)
   Genes: CJA_1983 or MetaCyc_GHIT_1975_MONOMER

4. (S)-malate hydro-lyase (fumarate-forming), EC 4.2.1.2
   H2O + fumarate(2-) <-> (S)-malate  (intracellular)
   Genes: CJA_2300 or CJA_2642 or MetaCyc_GHIT_2633_MONOMER or MetaCyc_GHIT_2292_MONOMER

5. (S)-malate:NAD+ oxidoreductase (decarboxylating), EC 1.1.1.38, 1.1.1.39, 1.1.1.40, 4.1.1.3
   NAD(+) + (S)-malate <-> NADH(2-) + CO(2) + pyruvate  (intracellular)
   Genes: CJA_1688 or MetaCyc_GHIT_1682_MONOMER

6. pyruvate:thiamin diphosphate acetaldehydetransferase (decarboxylating), EC 1.2.4.1, 2.2.1.6, 4.1.1.1
   H(+) + H(+) + pyruvate + Thiamine diphosphate <-> CO(2) + 2-Hydroxyethyl-ThPP  (intracellular)
   Genes: CJA_1336 or CJA_0664 or CJA_0665 or CJA_0759 or CJA_1337 or CJA_1507 or CJA_3573 or MetaCyc_GHIT_1331_MONOMER

7. R03270, EC 1.2.4.1
   H(+) + [Dihydrolipoyllysine-residue acetyltransferase] S-acetyldihydrolipoyllysine + Thiamine diphosphate <-> 2-Hydroxyethyl-ThPP + Enzyme N6-(lipoyl)lysine  (intracellular)
   Genes: CJA_1336 or CJA_1337 or CJA_1507 or CJA_3573

8. enzyme N6-(dihydrolipoyl)lysine:NAD+ oxidoreductase, EC 1.8.1.4
   H(+) + NADH(2-) + Enzyme N6-(lipoyl)lysine <-> dihydrolipoylprotein + NAD(+)  (intracellular)
   Genes: CJA_1507 or CJA_3573 or CJA_1505 or CJA_1506 or CJA_1336 or CJA_1337

9. acetyl-CoA:enzyme N6-(dihydrolipoyl)lysine S-acetyltransferase, EC 2.3.1.12
   dihydrolipoylprotein + acetyl-CoA(4-) <-> CoA + [Dihydrolipoyllysine-residue acetyltransferase] S-acetyldihydrolipoyllysine  (intracellular)
   Genes: CJA_1337 or CJA_1336 or CJA_1507 or CJA_3573

10. acetaldehyde:NAD+ oxidoreductase (CoA-acetylating), EC 1.2.1.10
   H(+) + NADH(2-) + acetyl-CoA(4-) <-> CoA + acetaldehyde + NAD(+)  (intracellular)
   Genes: CJA_1528 or MetaCyc_GHIT_1685_MONOMER or MetaCyc_GHIT_1522_MONOMER

11. Acetaldehyde:NAD+ oxidoreductase, EC 1.17.1.4, 1.2.1.18, 1.2.1.19, 1.2.1.21, 1.2.1.22, 1.2.1.24, 1.2.1.28, 1.2.1.3, 1.2.1.31, 1.2.1.32, 1.2.1.36, 1.2.1.39, 1.2.1.41, 1.2.1.46, 1.2.1.47, 1.2.1.48, 1.2.1.5, 1.2.1.69, 1.2.1.8, 1.5.1.12
   H2O + acetaldehyde + NAD(+) <-> 2 H(+) + NADH(2-) + acetate  (intracellular)
   Genes: MetaCyc_GHIT_1685_MONOMER

12. ATP:acetate adenylyltransferase, EC 6.2.1.1
   H(+) + acetate + ATP <-> diphosphate(3-) + acetyl AMP  (intracellular)
   Genes: CJA_2972

13. acetyl adenylate:CoA acetyltransferase, EC 6.2.1.1
   H(+) + AMP + acetyl-CoA(4-) <-> CoA + acetyl AMP  (intracellular)
   Genes: CJA_2972

14. Acetate:CoA ligase (ADP-forming), EC 6.2.1.13
   CoA + acetate + ATP <-> acetyl-CoA(4-) + ADP + phosphate  (intracellular)
   Genes: CJA_2972

15. acetyl-CoA:3-methyl-2-oxobutanoate C-acetyltransferase (thioester-hydrolysing, carboxymethyl-forming), EC 2.3.3.13, 4.1.3.12
   H2O + acetyl-CoA(4-) + 3-methyl-2-oxobutanoate <-> H(+) + CoA + (2S)-2-isopropylmalate(2-)  (intracellular)
   Genes: CJA_0024 or MetaCyc_GHIT_24_MONOMER

16. Acetyl-CoA:formate C-acetyltransferase, EC 1.97.1.4, 2.3.1.54
   CoA + pyruvate <-> acetyl-CoA(4-) + formate  (intracellular)
   Genes: CJA_1336 or CJA_1337 or CJA_1507 or CJA_3573

17. pyruvate:ferredoxin 2-oxidoreductase (CoA-acetylating), EC 1.2.7.-, 1.2.7.1
   H(+) + CO(2) + reduced ferredoxin + acetyl-CoA(4-) <-> CoA + oxidized ferredoxin + pyruvate  (intracellular)
   Genes: CJA_1336 or CJA_1337 or CJA_1507 or CJA_3573

18. ATP:pyruvate 2-O-phosphotransferase, EC 2.7.1.40
   pyruvate + ATP <-> H(+) + ADP + phosphoenolpyruvate  (intracellular)
   Genes: CJA_1354 or CJA_1477 or MetaCyc_GHIT_1349_MONOMER

19. phosphate:oxaloacetate carboxy-lyase (adding phosphate;phosphoenolpyruvate-forming), EC 4.1.1.31
   H(+) + oxaloacetate + phosphate <-> CO(2) + H2O + phosphoenolpyruvate  (intracellular)
   Genes: CJA_2950

20. oxaloacetate carboxy-lyase (pyruvate-forming), EC 1.1.1.38, 1.1.1.40, 4.1.1.-, 4.1.1.3
   H(+) + oxaloacetate <-> CO(2) + pyruvate  (intracellular)
   Genes: CJA_2756 or CJA_2757 or CJA_2758 or MetaCyc_GHIT_2747_MONOMER or MetaCyc_GHIT_2748_MONOMER or MetaCyc_GHIT_2749_MONOMER

21. ATP:oxaloacetate carboxy-lyase (transphosphorylating;phosphoenolpyruvate-forming), EC 4.1.1.49
   CO(2) + ADP + phosphoenolpyruvate <-> ATP + oxaloacetate  (intracellular)
   Genes: CJA_2950

22. (S)-Lactate:oxaloacetate oxidoreductase, EC 1.1.99.7
   pyruvate + (S)-malate <-> (S)-lactate + oxaloacetate  (intracellular)
   Genes: CJA_1131

23. (S)-Lactate:ferricytochrome-c 2-oxidoreductase, EC 1.1.2.3
   2 H(+) + pyruvate + 2 ferrocytochrome c <-> (S)-lactate + 2 ferricytochrome c  (intracellular)
   Genes: CJA_1131

24. (S)-Lactate:NAD+ oxidoreductase, EC 1.1.1.27
   H(+) + NADH(2-) + pyruvate <-> (S)-lactate + NAD(+)  (intracellular)
   Genes: CJA_1131

25. (S)-lactaldehyde:NAD+ oxidoreductase, EC 1.2.1.-, 1.2.1.21, 1.2.1.22
   H2O + (S)-lactaldehyde + NAD(+) <-> 2 H(+) + NADH(2-) + (S)-lactate  (intracellular)
   Genes: MetaCyc_GHIT_2079_MONOMER

26. (R)-Lactate:NAD+ oxidoreductase, EC 1.1.1.28
   H(+) + NADH(2-) + pyruvate <-> (R)-lactate + NAD(+)  (intracellular)
   Genes: CJA_1606 or MetaCyc_GHIT_1600_MONOMER

27. (R)-S-Lactoylglutathione hydrolase, EC 3.1.2.6
   H(+) + (R)-lactate + glutathione <-> (R)-S-lactoylglutathionate(1-) + H2O  (intracellular)
   Genes: CJA_2052 or MetaCyc_GHIT_2044_MONOMER

28. (R)-S-Lactoylglutathione methylglyoxal-lyase (isomerizing), EC 4.4.1.5
   methylglyoxal + glutathione <-> (R)-S-lactoylglutathionate(1-)  (intracellular)
   Genes: CJA_2624 or MetaCyc_GHIT_934_MONOMER or MetaCyc_GHIT_1372_MONOMER or MetaCyc_GHIT_2615_MONOMER

29. GTP:oxaloacetate carboxy-lyase (adding GTP;phosphoenolpyruvate-forming), EC 4.1.1.32
   H(+) + oxaloacetate + GTP <-> CO(2) + GDP(2-) + phosphoenolpyruvate  (intracellular)
   Genes: CJA_2950

30. ITP:oxaloacetate carboxy-lyase (adding ITP; phosphoenolpyruvate-forming), EC 4.1.1.32, 4.1.1.49
   H(+) + CO(2) + phosphoenolpyruvate + IDP <-> ITP(3-) + oxaloacetate  (intracellular)
   Genes: CJA_2950

31. (S)-malate:NADP+ oxidoreductase, EC 1.1.1.299, 1.1.1.82
   H(+) + oxaloacetate + NADPH <-> NADP(+) + (S)-malate  (intracellular)
   Genes: CJA_1983

32. (S)-Malate:NADP+ oxidoreductase(oxaloacetate-decarboxylating), EC 1.1.1.38, 1.1.1.39, 1.1.1.40, 4.1.1.3
   CO(2) + pyruvate + NADPH <-> NADP(+) + (S)-malate  (intracellular)
   Genes: MetaCyc_GHIT_1682_MONOMER

33. acetyl-CoA:glyoxylate C-acetyltransferase (thioester-hydrolysing, carboxymethyl-forming), EC 2.3.3.9, 4.1.3.2
   H2O + acetyl-CoA(4-) + glyoxylate <-> H(+) + CoA + (S)-malate  (intracellular)

34. Acetaldehyde:NADP+ oxidoreductase, EC 1.2.1.3, 1.2.1.4, 1.2.1.5
   H2O + NADP(+) + acetaldehyde <-> 2 H(+) + acetate + NADPH  (intracellular)

35. ATP:acetate phosphotransferase, EC 2.7.2.1, 2.7.2.15
   acetyl phosphate(2-) + ADP <-> acetate + ATP  (intracellular)

36. NTP:pyruvate O2-phosphotransferase, EC 2.7.1.40
   pyruvate + ribonucleoside triphosphate <-> ribonucleoside diphosphate + phosphoenolpyruvate  (intracellular)
   Genes: CJA_1354

37. ATP:pyruvate,water phosphotransferase, EC 2.7.9.2
   H2O + pyruvate + ATP <-> 2 H(+) + AMP + phosphoenolpyruvate + phosphate  (intracellular)
   Genes: CJA_1354

38. acetyl-CoA:phosphate acetyltransferase, EC 2.3.1.8
   CoA + acetyl phosphate(2-) <-> acetyl-CoA(4-) + phosphate  (intracellular)

39. Succinate:ubiquinone oxidoreductase, EC 1.3.5.1
   succinate(2-) + Ubiquinone <-> Ubiquinol + fumarate(2-)  (intracellular)
   Genes: CJA_1501 or CJA_1502 or CJA_1503 or CJA_1504

Subsystem: Pyruvate metabolism